One subsystem of SRR9274765.asm1 (Gibbons-Lab/2021_microbiome_course_data), a genome-scale metabolic model of an organism or community that the file does not name: 3 reactions and 2 genes.
The model file names no subsystems; reactions are grouped by the subsystem or pathway that their identifiers have in BiGG, VMH, KEGG or MetaCyc, so a group may be only a fragment of its pathway.

reaction | equation | compartment | EC | gene rule | PMID
Branched-chain-amino-acid transaminase | (S)-3-Methyl-2-oxopentanoate + L-Glutamate <-> 2-Oxoglutarate + L-Isoleucine | cytosol | - | k141_32_41 | -
OIVD2E | (S)-3-Methyl-2-oxopentanoate + CoA + 4 H+ + NAD+ -> CO2 + 2-methylbutanoyl-CoA + NADH | cytosol | - | - | -
VOR2bE | 3-Methyl-2-oxobutanoate + CoA + Oxidized ferredoxin -> CO2 + Reduced ferredoxin + H+ + Isobutyryl-CoA | cytosol | - | k141_160_81 | -

Genes: k141_32_41, k141_160_81

Subsystem: Stickland Reaction